Transport, Vacuolar in Saccharomyces cerevisiae S288C
Subsystem of Results_151015_negative_control_0.25_iMM904_NADcorrected_1127_FTHFLm (tlawrence3/Tasmanian-Devil), a genome-scale metabolic model of Saccharomyces cerevisiae S288C. It holds 7 reactions.
The model file names no subsystems; reactions are grouped by the subsystem or pathway that their identifiers have in BiGG, VMH, KEGG or MetaCyc, so a group may be only a fragment of its pathway.

- CO2 [cytosol] ⇌ CO2 [vacuole]. CO2 vacuolar transport, no gene assigned.
- Glycogen [cytosol] → Glycogen [vacuole]. Glycogen vacuolar  transport  via autophagy, no gene assigned.
- D_Glucose [cytosol] ⇌ D_Glucose [vacuole]. Glucose transport  vacuolar, no gene assigned.
- H2O [cytosol] ⇌ H2O [vacuole]. H2O transport  vacuolar, no gene assigned.
- phosphatidylethanolamine yeast specific [cytosol] ⇌ phosphatidylethanolamine yeast specific [vacuole]. Phosphatidylethanolamine vacuolar transport  yeast specific, no gene assigned.
- phosphatidylserine yeast specific [cytosol] ⇌ phosphatidylserine yeast specific [vacuole]. Phosphatidylserine vacuolar transport  yeast specific, no gene assigned.
- H [cytosol] + Trehalose [cytosol] ⇌ H [vacuole] + Trehalose [vacuole]. Trehalose vacuolar transport via proton symport, no gene assigned.